Pyruvate metabolism in Campylobacter jejuni subsp jejuni LMG 23218
Subsystem of AGORA2 Campylobacter jejuni subsp jejuni LMG 23218, a genome-scale metabolic model of Campylobacter jejuni subsp jejuni LMG 23218, version 2.01. It holds 14 reactions and 17 genes.

- Aminoacetaldehyde + H2O + NAD+ <=> Glycine + 2 H+ + NADH in the cytosol. aldehyde dehydrogenase (aminoacetaldehyde, nad[c]) (EC 1.2.1.3), encoded by WP_002871645.1.
- Acetyl-CoA + Carboxybiotin-carboxyl-carrier protein => Holocarboxylase (biotin covalent bound to Lys residue of apoC) + Malonyl-CoA in the cytosol. Acetyl-CoA:carbon-dioxide ligase (ADP-forming) (EC 6.4.1.2), encoded by CJE102_RS01100 and CJE102_RS08575.
- Acetate + ATP <=> Acetyl phosphate + ADP in the cytosol. acetate kinase (EC 2.7.2.1), encoded by WP_002852136.1 or CJE102_RS01650.
- Acetyl-CoA + phosphate <=> Acetyl phosphate + CoA in the cytosol. phosphotransacetylase (EC 2.3.1.8), encoded by WP_002858635.1 or CJE102_RS01655.
- (R)-Acetoin <=> (S)-Acetoin in the cytosol. (R)-Acetoin racemase, encoded by WP_002858571.1 or CJE102_RS08550.
- D-Glyceraldehyde + H+ + NADH <=> Glycerol + NAD+ in the cytosol. alcohol dehydrogenase (glycerol) (EC 1.1.1.1), encoded by CJE102_RS00815 or WP_002872084.1.
- H2O + (S)-lactaldehyde + NAD+ => 2 H+ + L-lactate + NADH in the cytosol. Lactaldehyde Dehydrogenase (EC 1.2.1.22), encoded by CJE102_RS08335.
- 2 Ferricytochrome c + L-lactate => 2 Ferrocytochrome C + 2 H+ + Pyruvate in the cytosol. L-Lactate dehydrogenase, irreversible, encoded by CJE102_RS07620 or WP_002871692.1.
- 2-Oxobutanoate + H+ + Pyruvate => (S)-2-Aceto-2-hydroxybutanoate + CO2 in the cytosol. 2-aceto-2-hydroxybutanoate synthase (EC 2.2.1.6), encoded by WP_002872018.1.
- D-lactate + NAD+ <=> H+ + NADH + Pyruvate in the cytosol. D-Lactate Dehydrogenase (EC 1.1.1.28), no gene assigned.
- Acetyl-CoA + CO2 + Reduced ferredoxin <=> CoA + Oxidized ferredoxin + H+ + Pyruvate in the cytosol. Pyruvate-flavodoxin oxidoreductase (EC 1.2.7.-) (EC 1.2.7.1), encoded by CJE102_RS05415.
- L-lactate + Ubiquinone-8 => Pyruvate + Ubiquinol-8 in the cytosol. L-Lactate dehydrogenase (ubiquinone) (EC 1.1.2.3), encoded by CJE102_RS07620 or WP_002871692.1.
- L-lactate + Menaquinone 8 => Menaquinol 8 + Pyruvate in the cytosol. L-Lactate dehydrogenase (menaquinone) (EC 1.1.2.3), encoded by CJE102_RS07620 or WP_002871692.1.
- L-malate + NADP+ => CO2 + NADPH + Pyruvate in the cytosol. Malic Enzyme (NADP) (EC 1.1.1.40), encoded by CJE102_RS08230.

Genes: WP_002871645.1, CJE102_RS01100, CJE102_RS08575, WP_002872018.1, WP_002852136.1, CJE102_RS01650, WP_002858571.1, CJE102_RS08550, CJE102_RS00815, WP_002872084.1, CJE102_RS08335, CJE102_RS07620, WP_002871692.1, CJE102_RS08230, CJE102_RS05415, WP_002858635.1, CJE102_RS01655